A KEGG organism pathway
Organism: Erythrobacter sp. BLCC-B19 (Prokaryotes > Bacteria > Alphaproteobacteria > Erythrobacter)
Derived from the reference map by orthology, which does not show that the pathway is active here.

Reaction sequence 1:
Step 1: Acetyl-CoA + Oxaloacetate <=> Citrate. Citrate + CoA <=> Acetyl-CoA + H2O + Oxaloacetate (R00351, EC 2.3.3.1). Catalysed by citrate synthase: PS060_03835, PS060_14360.
Step 2: Citrate <=> cis-Aconitate. Citrate <=> cis-Aconitate + H2O (R01325, EC 4.2.1.3). Catalysed by aconitate hydratase A / 2-methylisocitrate dehydratase: acnA (PS060_07950).
Step 3: cis-Aconitate <=> Isocitrate. Isocitrate <=> cis-Aconitate + H2O (R01900, EC 4.2.1.3). Catalysed by aconitate hydratase A / 2-methylisocitrate dehydratase: acnA.
Step 4: Isocitrate => Glyoxylate. Isocitrate <=> Succinate + Glyoxylate (R00479, EC 4.1.3.1). Catalysed by isocitrate/methylisocitrate lyase: PS060_14740.
Step 5: Acetyl-CoA + Glyoxylate <=> (S)-Malate. (S)-Malate + CoA <=> Acetyl-CoA + H2O + Glyoxylate (R00472, EC 2.3.3.9). Catalysed by malate synthase: PS060_16790.
Step 6: (S)-Malate <=> Oxaloacetate. (S)-Malate + NAD+ <=> Oxaloacetate + NADH + H+ (R00342, EC 1.1.1.37). Catalysed by malate dehydrogenase: mdh (PS060_12250).

Reaction sequence 2:
Step 1: Propanoyl-CoA => (S)-Methylmalonyl-CoA. ATP + Propanoyl-CoA + HCO3- <=> ADP + Orthophosphate + (S)-Methylmalonyl-CoA (R01859, EC 6.4.1.3). Catalysed by propionyl-CoA carboxylase beta subunit: PS060_15215.
Step 2: (S)-Methylmalonyl-CoA => (R)-Methylmalonyl-CoA. (R)-Methylmalonyl-CoA <=> (S)-Methylmalonyl-CoA (R02765, EC 5.1.99.1). Catalysed by methylmalonyl-CoA/ethylmalonyl-CoA epimerase: mce (PS060_15210).
Step 3: (R)-Methylmalonyl-CoA <=> Succinyl-CoA (R00833, EC 5.4.99.2). Catalysed by methylmalonyl-CoA mutase: scpA (PS060_15200).

Further reactions:
- Acetyl-CoA => Acetoacetyl-CoA. 2 Acetyl-CoA <=> CoA + Acetoacetyl-CoA (R00238, EC 2.3.1.9). Catalysed by acetyl-CoA C-acetyltransferase: PS060_06700, PS060_07785, PS060_07790, PS060_14520.
- Acetoacetyl-CoA => (R)-3-Hydroxybutanoyl-CoA. (R)-3-Hydroxybutanoyl-CoA + NADP+ <=> Acetoacetyl-CoA + NADPH + H+ (R01977, EC 1.1.1.36). Catalysed by acetoacetyl-CoA reductase: phbB (PS060_06600).
- (2S)-Ethylmalonyl-CoA <=> (2R)-Ethylmalonyl-CoA (R09979, EC 5.1.99.1). Catalysed by methylmalonyl-CoA/ethylmalonyl-CoA epimerase: mce.
- (2S)-Methylsuccinyl-CoA => 2-Methylfumaryl-CoA. (2S)-Methylsuccinyl-CoA + Electron-transferring flavoprotein <=> 2-Methylfumaryl-CoA + Reduced electron-transferring flavoprotein (R09293, EC 1.3.8.12). Catalysed by (2S)-methylsuccinyl-CoA dehydrogenase: PS060_16175.
- 2-Phosphoglycolate => Glycolate. 2-Phosphoglycolate + H2O <=> Glycolate + Orthophosphate (R01334, EC 3.1.3.18). Catalysed by phosphoglycolate phosphatase: PS060_02020, PS060_16670.
- Glycine => L-Serine. 5,10-Methylenetetrahydrofolate + Glycine + H2O <=> Tetrahydrofolate + L-Serine (R00945, EC 2.1.2.1). Catalysed by glycine hydroxymethyltransferase: PS060_13525.
- Hydroxypyruvate => D-Glycerate. D-Glycerate + NAD+ <=> Hydroxypyruvate + NADH + H+ (R01388, EC 1.1.1.26). Catalysed by glyoxylate reductase: PS060_14530.
- Glycine => Ammonia. Glycine + Tetrahydrofolate + NAD+ <=> 5,10-Methylenetetrahydrofolate + Ammonia + CO2 + NADH + H+ (R01221, EC 1.4.1.27). Catalysed by glycine cleavage system P protein (glycine dehydrogenase) subunit 1: gcvPA (PS060_08365); glycine cleavage system P protein (glycine dehydrogenase) subunit 2: gcvPB (PS060_08370); dihydrolipoyl dehydrogenase: lpdA (PS060_12225), lpdA (PS060_14060), PS060_15870; glycine cleavage system T protein (aminomethyltransferase): gcvT (PS060_08350); glycine cleavage system H protein: gcvH (PS060_08355).
- Glycolate <=> Glyoxylate. Glycolate + NAD+ <=> Glyoxylate + NADH + H+ (R00717, EC 1.1.1.26). Catalysed by glyoxylate reductase: PS060_14530.
- L-Glutamate => L-Glutamine. ATP + L-Glutamate + Ammonia <=> ADP + Orthophosphate + L-Glutamine (R00253, EC 6.3.1.2). Catalysed by glutamine synthetase: glnA (PS060_10135).
- Acetate => Acetyl-CoA. ATP + Acetate + CoA <=> AMP + Diphosphate + Acetyl-CoA (R00235, EC 6.2.1.1). Catalysed by acetyl-CoA synthetase: acs (PS060_09870).
- 4-Hydroxy-2-oxoglutarate <=> Pyruvate + Glyoxylate (R00470, EC 4.1.3.42). Catalysed by 2-dehydro-3-deoxyphosphogluconate aldolase / (4S)-4-hydroxy-2-oxoglutarate aldolase: eda (PS060_09675).
- N-Formylderivatives => Formate. 10-Formyltetrahydrofolate + H2O <=> Formate + Tetrahydrofolate (R00944, EC 3.5.1.10). Catalysed by formyltetrahydrofolate deformylase: purU (PS060_03595).

Compounds on the reference map, across all species:
Oxygen; CO2; Ammonia; Pyruvate; Acetyl-CoA; L-Glutamate; 2-Oxoglutarate; Hydrogen peroxide; Acetate; Oxaloacetate; Glycine; Succinate; Glyoxylate; L-Aspartate; Formate; L-Glutamine; L-Serine; Succinyl-CoA; Propanoyl-CoA; Glycerone phosphate; Butanoyl-CoA; (S)-Malate; Citrate; Glycolate; Hydroxypyruvate; 3-Phospho-D-glycerate; Oxalate; D-Glycerate; Glycolaldehyde; Isocitrate; Oxalyl-CoA; Acetoacetyl-CoA; cis-Aconitate; meso-Tartaric acid; 2-Phospho-D-glycerate; (S)-Methylmalonyl-CoA; Formyl-CoA; Crotonoyl-CoA; Pentanoyl-CoA; (R,R)-Tartaric acid; Dihydroxyfumarate; 2-Phosphoglycolate; 4-Hydroxy-2-oxoglutarate; 2-Hydroxy-3-oxopropanoate; D-Ribulose 1,5-bisphosphate; (R)-Methylmalonyl-CoA; Ethylene glycol; Mesaconate; 3-Ethylmalate; 3-Oxalomalate; 3-Propylmalate; Formyl phosphate; 2-Hydroxy-3-oxoadipate; 2-Hydroxy-3-oxosuccinate; trans-2,3-Epoxysuccinate; (R)-3-Hydroxybutanoyl-CoA; L-threo-3-Methylaspartate; L-Malyl-CoA; Iminoaspartate; L-erythro-3-Methylmalyl-CoA; 2-Methylfumaryl-CoA; N-Formylderivatives; (2S)-Ethylmalonyl-CoA; (2S)-Methylsuccinyl-CoA; D-erythro-3-Hydroxyaspartate; (2R)-Ethylmalonyl-CoA; D-Ribulose 1-phosphate

The pathway described above: Glyoxylate and dicarboxylate metabolism - Erythrobacter sp. BLCC-B19
KEGG pathway erq00630
Class: Metabolism > Carbohydrate metabolism

Modules complete in this genome:
- Glyoxylate cycle (M00012)
- Glycine cleavage system (M00621)

Related pathways:
- Glycolysis / Gluconeogenesis; Citrate cycle (TCA cycle); Pentose phosphate pathway; Ascorbate and aldarate metabolism; Fatty acid degradation; Purine metabolism; Alanine, aspartate and glutamate metabolism; Glycine, serine and threonine metabolism; Cysteine and methionine metabolism; Pyruvate metabolism; Carbon fixation by Calvin cycle; Vitamin B6 metabolism; Nitrogen metabolism
